Lipopolysaccharide Biosynthesis / Recycling in Escherichia coli (genome 562.15197)
Subsystem of BiGGr 562_15197, a genome-scale metabolic model of Escherichia coli (genome 562.15197). It holds 72 reactions and 53 genes.

reaction | equation | compartment | EC | gene rule | PMID
sedoheptulose 7-phosphate isomerase | sedoheptulose 7-phosphate(2-) → D-glycero-D-manno-heptose 7-phosphate(2-) | cytosol | 5.3.1.28 | JPFOGHPK_05059 | -
D-glycero-D-manno-heptose 7-phosphate kinase | ATP(4-) + D-glycero-D-manno-heptose 7-phosphate(2-) → ADP(3-) + D-glycero-beta-D-manno-heptose 1,7-bisphosphate(4-) + hydron | cytosol | - | JPFOGHPK_03037 | -
D-glycero-D-manno-heptose 1,7-bisphosphate phosphatase | D-glycero-beta-D-manno-heptose 1,7-bisphosphate(4-) + H2O → D-glycero-beta-D-manno-heptose 1-phosphate(2-) + phosphate | cytosol | - | JPFOGHPK_05039 | -
D-glycero-D-manno-hepose 1-phosphate adenyltransferase | ATP(4-) + D-glycero-beta-D-manno-heptose 1-phosphate(2-) + hydron → ADP-D-glycero-beta-D-manno-heptose(2-) + diphosphate(3-) | cytosol | 2.7.7.70 | JPFOGHPK_03037 | -
ADP-D-glycero-D-manno-heptose epimerase | ADP-D-glycero-beta-D-manno-heptose(2-) → ADP-L-glycero-beta-D-manno-heptose(2-) | cytosol | 5.1.3.20 | JPFOGHPK_02469 | -
Heptosyltransferase IV (LPS core synthesis) | Glucosyl-glucosyl-galactosyl-glucosyl-inner core oligosaccharide lipid A + ADP-L-glycero-beta-D-manno-heptose(2-) → Core oligosaccharide lipid A + ADP(3-) + hydron | cytosol | - | JPFOGHPK_02465 | -
Core oligosaccharide lipid A transport via ABC system (periplasm) | Core oligosaccharide lipid A [cytosol] + ATP(4-) [cytosol] + H2O [cytosol] → Core oligosaccharide lipid A [periplasm] + ADP(3-) [cytosol] + hydron [cytosol] + phosphate [cytosol] | several | - | JPFOGHPK_00737 | -
O16 anitgen (x4) ligase (periplasm) | Core oligosaccharide lipid A + (O16 antigen)x4 undecaprenyl diphosphate → (O16 antigen)x4 core oligosaccharide lipid A + hydron + ditrans,polycis-undecaprenyl diphosphate(3-) | periplasm | - | JPFOGHPK_02466 | -
O16 antigen (x4) core oligosaccharide lipid A transport via ABC system (periplasm to extracellular) | (O16 antigen)x4 core oligosaccharide lipid A [periplasm] + ATP(4-) [cytosol] + H2O [cytosol] → (O16 antigen)x4 core oligosaccharide lipid A [extracellular space] + ADP(3-) [cytosol] + hydron [cytosol] + phosphate [cytosol] | several | - | JPFOGHPK_04636 and JPFOGHPK_04635 and JPFOGHPK_02897 and JPFOGHPK_02895 and JPFOGHPK_02896 and JPFOGHPK_04884 and JPFOGHPK_00315 | -
Lipid A core kinase (periplasm) | Core oligosaccharide lipid A + ditrans,polycis-undecaprenyl diphosphate(3-) → Core oligosaccharide lipid A diphosphate + ditrans,polycis-undecaprenyl phosphate(2-) | periplasm | - | JPFOGHPK_04111 | -
Core oligosaccharide lipid A diphosphate transport via ABC system (periplasm to extracellular) | Core oligosaccharide lipid A diphosphate [periplasm] + ATP(4-) [cytosol] + H2O [cytosol] → Core oligosaccharide lipid A diphosphate [extracellular space] + ADP(3-) [cytosol] + hydron [cytosol] + phosphate [cytosol] | several | - | JPFOGHPK_04636 and JPFOGHPK_04635 and JPFOGHPK_02897 and JPFOGHPK_02895 and JPFOGHPK_02896 and JPFOGHPK_04884 and JPFOGHPK_00315 | -
undecaprenyl phosphate transport (cytoplasm to periplasm) | ditrans,polycis-undecaprenyl phosphate(2-) [periplasm] → ditrans,polycis-undecaprenyl phosphate(2-) [cytosol] | several | - | - | -
Undecaprenyl phosphate-L-Ara4FN transferase | ditrans,polycis-undecaprenyl phosphate(2-) + UDP-4-deoxy-4-formamido-beta-L-arabinopyranose(2-) → Undecaprenyl phosphate-4-amino-4-formyl-L-arabinose + UDP(3-) | cytosol | - | JPFOGHPK_04028 | -
Undecaprenyl phosphate-L-Ara4FN formylase | Undecaprenyl phosphate-4-amino-4-formyl-L-arabinose + H2O → Undecaprenyl phosphate-4-amino-4-deoxy-L-arabinose + formate | cytosol | - | JPFOGHPK_04026 | -
Transport (cytoplasm to periplasm) | Undecaprenyl phosphate-4-amino-4-deoxy-L-arabinose [cytosol] → Undecaprenyl phosphate-4-amino-4-deoxy-L-arabinose [periplasm] | several | - | JPFOGHPK_04023 and JPFOGHPK_04024 | -
4-amino-4-deoxy-L-arabinotransferase (LPS lipid A modification, periplasmic face of membrane)) | Core oligosaccharide lipid A + Undecaprenyl phosphate-4-amino-4-deoxy-L-arabinose → 4-Amino-4-deoxy-L-arabinose modified core oligosaccharide lipid A + ditrans,polycis-undecaprenyl phosphate(2-) | periplasm | - | JPFOGHPK_04025 | -
Arabinose modified core oligosaccharide lipid A transport via ABC system (periplasm to extracellular) | 4-Amino-4-deoxy-L-arabinose modified core oligosaccharide lipid A [periplasm] + ATP(4-) [cytosol] + H2O [cytosol] → 4-Amino-4-deoxy-L-arabinose modified core oligosaccharide lipid A [extracellular space] + ADP(3-) [cytosol] + hydron [cytosol] + phosphate [cytosol] | several | - | JPFOGHPK_04636 and JPFOGHPK_04635 and JPFOGHPK_02897 and JPFOGHPK_02895 and JPFOGHPK_02896 and JPFOGHPK_04884 and JPFOGHPK_00315 | -
Enterobacterial common antigen (x4) O-antigen ligase (periplasm) | Core oligosaccharide lipid A + (enterobacterial common antigen)x4 undecaprenyl-diphosphate → (enterobacterial common antigen)x4 core oligosaccharide lipid A + hydron + ditrans,polycis-undecaprenyl diphosphate(3-) | periplasm | - | JPFOGHPK_02466 | -
Enterobacterial common antigen (x4) core oligosaccharide lipid A transport via ABC system (periplasm to extracellular) | (enterobacterial common antigen)x4 core oligosaccharide lipid A [periplasm] + ATP(4-) [cytosol] + H2O [cytosol] → (enterobacterial common antigen)x4 core oligosaccharide lipid A [extracellular space] + ADP(3-) [cytosol] + hydron [cytosol] + phosphate [cytosol] | several | - | JPFOGHPK_04636 and JPFOGHPK_04635 and JPFOGHPK_02897 and JPFOGHPK_02895 and JPFOGHPK_02896 and JPFOGHPK_04884 and JPFOGHPK_00315 | -
Core oligosaccharide lipid A transport via ABC system (periplasm to extracellular) | Core oligosaccharide lipid A [periplasm] + ATP(4-) [cytosol] + H2O [cytosol] → Core oligosaccharide lipid A [extracellular space] + ADP(3-) [cytosol] + hydron [cytosol] + phosphate [cytosol] | several | - | JPFOGHPK_00315 and JPFOGHPK_02896 and JPFOGHPK_04636 and JPFOGHPK_02895 and JPFOGHPK_02897 and JPFOGHPK_04884 and JPFOGHPK_04635 | -
Core oligosaccharide lipid A:hexadecanoate transferase (n-C16:0) (extracellular membrane) | Core oligosaccharide lipid A + hydron + hexadecanoate → Hepta-acylated core oligosaccharide lipid A (E. coli) + H2O | extracellular space | - | JPFOGHPK_00297 | -
heptosyltransferase I (LPS core synthesis) | ADP-L-glycero-beta-D-manno-heptose(2-) + (Kdo)2-lipid A(6-) (E. coli) → ADP(3-) + hydron + heptosyl-(KDO)2-lipid A(6-) | cytosol | 2.4 | JPFOGHPK_02467 | -
Heptosyltransferase II (LPS core synthesis) | ADP-L-glycero-beta-D-manno-heptose(2-) + heptosyl-(KDO)2-lipid A(6-) → Heptosyl-heptosyl-kdo2-lipidA + ADP(3-) + hydron | cytosol | - | JPFOGHPK_02468 | -
LPS heptose kinase I (LPS core synthesis) | Heptosyl-heptosyl-kdo2-lipidA + ATP(4-) → Phospho-heptosyl-heptosyl-kdo2-lipidA + ADP(3-) + hydron | cytosol | - | JPFOGHPK_02458 | -
Heptosyltransferase III (LPS core synthesis) | Phospho-heptosyl-heptosyl-kdo2-lipidA + ADP-L-glycero-beta-D-manno-heptose(2-) → Heptosyl-phospho-heptosyl-heptosyl-kdo2-lipidA + ADP(3-) + hydron | cytosol | - | GAP | -
LPS heptose kinase II (LPS core synthesis) | Heptosyl-phospho-heptosyl-heptosyl-kdo2-lipidA + ATP(4-) → Phospho-heptosyl-phospho-heptosyl-heptosyl-kdo2-lipidA + ADP(3-) + hydron | cytosol | - | JPFOGHPK_02463 | -
3-deoxy-D-manno-octulosonic acid transferase III (LPS core biosynthesis) | Phospho-heptosyl-phospho-heptosyl-heptosyl-kdo2-lipidA + CMP-3-deoxy-beta-D-manno-octulosonate(2-) → Kdo-phospho-heptosyl-phospho-heptosyl-heptosyl-kdo2-lipidA + cytidine 5'-monophosphate(2-) + hydron | cytosol | - | JPFOGHPK_02464 | -
Rhamnosyltransferase I (LPS core biosynthesis) | Kdo-phospho-heptosyl-phospho-heptosyl-heptosyl-kdo2-lipidA + dTDP-6-deoxy-beta-L-mannose(2-) → Inner core oligosaccharide lipid A (E coli) + dTDP(3-) + hydron | cytosol | - | JPFOGHPK_02459 | -
Glucosyltransferase I (LPS core synthesis) | Inner core oligosaccharide lipid A (E coli) + UDP-alpha-D-glucose(2-) → Glucosyl-inner core oligosaccharide lipid A + hydron + UDP(3-) | cytosol | - | JPFOGHPK_02457 | -
Galactosyltransferase I (LPS core synthesis) | Glucosyl-inner core oligosaccharide lipid A + UDP-alpha-D-glucose(2-) → Galactosyl-glucosyl-inner core oligosaccharide lipid A + hydron + UDP(3-) | cytosol | - | JPFOGHPK_02460 | -
Glucosyltransferase II (LPS core synthesis) | Galactosyl-glucosyl-inner core oligosaccharide lipid A + UDP-alpha-D-glucose(2-) → Glucosyl-galactosyl-glucosyl-inner core oligosaccharide lipid A + hydron + UDP(3-) | cytosol | - | JPFOGHPK_02461 | -
Glucosyltransferase III (LPS core synthesis) | Glucosyl-galactosyl-glucosyl-inner core oligosaccharide lipid A + UDP-alpha-D-glucose(2-) → Glucosyl-glucosyl-galactosyl-glucosyl-inner core oligosaccharide lipid A + hydron + UDP(3-) | cytosol | - | JPFOGHPK_02462 | -
3-deoxy -D-manno-octulosonic -acid 8-phosphate synthase | aldehydo-D-arabinose 5-phosphate(2-) + H2O + phosphonatoenolpyruvate → 3-deoxy-alpha-D-manno-2-octulosonate-8-phosphate(3-) + phosphate | cytosol | 2.5.1.55 | JPFOGHPK_01088 | -
3-deoxy-manno-octulosonate-8-phosphatase | H2O + 3-deoxy-alpha-D-manno-2-octulosonate-8-phosphate(3-) → 3-deoxy-alpha-D-manno-oct-2-ulosonate + phosphate | cytosol | 3.1.3.45 | JPFOGHPK_02898 | -
3-deoxy-manno-octulosonate cytidylyltransferase | CTP(4-) + 3-deoxy-alpha-D-manno-oct-2-ulosonate → CMP-3-deoxy-beta-D-manno-octulosonate(2-) + diphosphate(3-) | cytosol | 2.7.7.38 | JPFOGHPK_00741 | -
3-deoxy-D-manno-octulosonic acid transferase | CMP-3-deoxy-beta-D-manno-octulosonate(2-) + lipid IVA(4-) → cytidine 5'-monophosphate(2-) + hydron + (KDO)-lipid IVA(5-) | cytosol | 2.4.99.12 | JPFOGHPK_02455 | -
3-deoxy-D-manno-octulosonic acid transferase | CMP-3-deoxy-beta-D-manno-octulosonate(2-) + (KDO)-lipid IVA(5-) → cytidine 5'-monophosphate(2-) + hydron + (KDO)2-lipid IVA(6-) | cytosol | 2.4.99.13 | JPFOGHPK_02455 | -
Endotoxin Synthesis (lauroyl transferase) | Dodecanoyl-ACP (n-C12:0ACP) + (KDO)2-lipid IVA(6-) → Acyl carrier protein + KDO(2)-lipid IV(A) with laurate | cytosol | - | JPFOGHPK_00855 | -
UDP-N-acetylglucosamine acyltransferase | (R)-3-Hydroxytetradecanoyl-[acyl-carrier protein] + UDP-N-acetyl-alpha-D-glucosamine(2-) ⇌ Acyl carrier protein + UDP-3-O-[(3R)-3-hydroxytetradecanoyl]-N-acetylglucosamine(2-) | cytosol | - | JPFOGHPK_00894 and JPFOGHPK_05019 | -
UDP-3-O-acetylglucosamine deacetylase | H2O + UDP-3-O-[(3R)-3-hydroxytetradecanoyl]-N-acetylglucosamine(2-) → acetate + UDP-3-O-[(3R)-3-hydroxytetradecanoyl]-alpha-D-glucosamine(1-) | cytosol | 3.5.1.108 | JPFOGHPK_04927 | -
UDP-3-O-(3-hydroxymyristoyl)glucosamine acyltransferase | (R)-3-Hydroxytetradecanoyl-[acyl-carrier protein] + UDP-3-O-[(3R)-3-hydroxytetradecanoyl]-alpha-D-glucosamine(1-) → Acyl carrier protein + UDP-2,3-bis(3-hydroxytetradecanoyl)glucosamine + hydron | cytosol | - | JPFOGHPK_05017 | -
UDP-sugar hydrolase | UDP-2,3-bis(3-hydroxytetradecanoyl)glucosamine + H2O → 2 hydron + lipid X(2-) + uridine 5'-monophosphate(2-) | cytosol | - | JPFOGHPK_00217 | -
Lipid A disaccaride synthase | UDP-2,3-bis(3-hydroxytetradecanoyl)glucosamine + lipid X(2-) → hydron + 2,3,2',3'-tetrakis(3-hydroxytetradecanoyl)-alpha-D-glucosaminyl-1,6-beta-D-glucosamine 1-phosphate(2-) + UDP(3-) | cytosol | - | JPFOGHPK_05020 | -
Tetraacyldisaccharide 4'kinase | ATP(4-) + 2,3,2',3'-tetrakis(3-hydroxytetradecanoyl)-alpha-D-glucosaminyl-1,6-beta-D-glucosamine 1-phosphate(2-) → ADP(3-) + hydron + lipid IVA(4-) | cytosol | 2.7.1.130 | JPFOGHPK_00738 | -
Endotoxin Synthesis (myristoyl transferase) | KDO(2)-lipid IV(A) with laurate + Myristoyl-ACP (n-C14:0ACP) → Acyl carrier protein + (Kdo)2-lipid A(6-) (E. coli) | cytosol | - | JPFOGHPK_01669 | -
lipid A transport via ABC system (periplasm) | ATP(4-) [cytosol] + H2O [cytosol] + (Kdo)2-lipid A(6-) (E. coli) [cytosol] → ADP(3-) [cytosol] + hydron [cytosol] + (Kdo)2-lipid A(6-) (E. coli) [periplasm] + phosphate [cytosol] | several | - | JPFOGHPK_00737 | -
Phosphoethanolamine transferase (c-C16:1) | Phosphatidylethanolamine (dihexadec-9enoyl, n-C16:1) + (Kdo)2-lipid A(6-) (E. coli) → 1,2-di-palmitoleoyl-2-sn-glycerol + Phosphoethanolamine KDO(2)-lipid (A) | periplasm | - | JPFOGHPK_02545 | -
Phosphoethanolamine lipid A transport via ABC system (periplasm to extracellular) | Phosphoethanolamine KDO(2)-lipid (A) [periplasm] + ATP(4-) [cytosol] + H2O [cytosol] → Phosphoethanolamine KDO(2)-lipid (A) [extracellular space] + ADP(3-) [cytosol] + hydron [cytosol] + phosphate [cytosol] | several | - | JPFOGHPK_04636 and JPFOGHPK_04635 and JPFOGHPK_02897 and JPFOGHPK_02895 and JPFOGHPK_02896 and JPFOGHPK_04884 and JPFOGHPK_00315 | -
lipid A transport via ABC system (periplasm to extracellular) | ATP(4-) [cytosol] + H2O [cytosol] + (Kdo)2-lipid A(6-) (E. coli) [periplasm] → ADP(3-) [cytosol] + hydron [cytosol] + (Kdo)2-lipid A(6-) (E. coli) [extracellular space] + phosphate [cytosol] | several | - | JPFOGHPK_04636 and JPFOGHPK_04635 and JPFOGHPK_02897 and JPFOGHPK_02895 and JPFOGHPK_02896 and JPFOGHPK_04884 and JPFOGHPK_00315 | -
Lipid A:hexadecanoate transferase (n-C16:0) (extracellular membrane) | hydron + hexadecanoate + (Kdo)2-lipid A(6-) (E. coli) → Hepta-acylated KDO(2)-lipid (A) + H2O | extracellular space | - | JPFOGHPK_00297 | -
Phosphoethanolamine transferase (c-C16:1) | Phosphatidylethanolamine (dioctadec-11-enoyl, n-C18:1) + (Kdo)2-lipid A(6-) (E. coli) → 1,2-di-[(11Z)-octadecenoyl]glycerol + Phosphoethanolamine KDO(2)-lipid (A) | periplasm | - | JPFOGHPK_02545 | -
Endotoxin Synthesis (palmitoleoyl ACP) | Cis-hexadec-9-enoyl-[acyl-carrier protein] (n-C16:1) + (KDO)2-lipid IVA(6-) → Acyl carrier protein + KDO(2)-lipid IV(A) with palmitoleoyl | cytosol | - | JPFOGHPK_03913 | -
Endotoxin Synthesis (myristoyl transferase) | KDO(2)-lipid IV(A) with palmitoleoyl + Myristoyl-ACP (n-C14:0ACP) → Acyl carrier protein + Cold adapted KDO(2)-lipid (A) | cytosol | - | JPFOGHPK_01669 | -
Lipid (cold) A transport via ABC system (periplasm) | Cold adapted KDO(2)-lipid (A) [cytosol] + ATP(4-) [cytosol] + H2O [cytosol] → Cold adapted KDO(2)-lipid (A) [periplasm] + ADP(3-) [cytosol] + hydron [cytosol] + phosphate [cytosol] | several | - | JPFOGHPK_00737 | -
Cold lipid A transport via ABC system (periplasm to extracellular) | Cold adapted KDO(2)-lipid (A) [periplasm] + ATP(4-) [cytosol] + H2O [cytosol] → Cold adapted KDO(2)-lipid (A) [extracellular space] + ADP(3-) [cytosol] + hydron [cytosol] + phosphate [cytosol] | several | - | JPFOGHPK_04636 and JPFOGHPK_04635 and JPFOGHPK_02897 and JPFOGHPK_02895 and JPFOGHPK_02896 and JPFOGHPK_04884 and JPFOGHPK_00315 | -
enterobacterial common antigen transferase (flippase, cytoplasm to periplasm) | alpha-D-FucNAc4-(1->4)-beta-D-ManNAcA-(1->4)-D-GlcNAc-undecaprenyl diphosphate(3-) [cytosol] → alpha-D-FucNAc4-(1->4)-beta-D-ManNAcA-(1->4)-D-GlcNAc-undecaprenyl diphosphate(3-) [periplasm] | several | - | JPFOGHPK_02295 | -
Enterobacterial common antigen polymerase (periplasm) | 2 alpha-D-FucNAc4-(1->4)-beta-D-ManNAcA-(1->4)-D-GlcNAc-undecaprenyl diphosphate(3-) → (enterobacterial common antigen)x2 undecaprenyl-diphosphate + hydron + ditrans,polycis-undecaprenyl diphosphate(3-) | periplasm | - | JPFOGHPK_02303 and JPFOGHPK_02293 | -
Enterobacterial common antigen polymerase (periplasm) | (enterobacterial common antigen)x2 undecaprenyl-diphosphate + alpha-D-FucNAc4-(1->4)-beta-D-ManNAcA-(1->4)-D-GlcNAc-undecaprenyl diphosphate(3-) → (enterobacterial common antigen)x3 undecaprenyl-diphosphate + hydron + ditrans,polycis-undecaprenyl diphosphate(3-) | periplasm | - | JPFOGHPK_02303 and JPFOGHPK_02293 | -
Enterobacterial common antigen polymerase (periplasm) | (enterobacterial common antigen)x3 undecaprenyl-diphosphate + alpha-D-FucNAc4-(1->4)-beta-D-ManNAcA-(1->4)-D-GlcNAc-undecaprenyl diphosphate(3-) → (enterobacterial common antigen)x4 undecaprenyl-diphosphate + hydron + ditrans,polycis-undecaprenyl diphosphate(3-) | periplasm | - | JPFOGHPK_02303 and JPFOGHPK_02293 | -
UDP-glucuronate C-4'' decarboxylase | NAD(1-) + UDP-alpha-D-glucuronate(3-) → CO2 + NADH(2-) + UDP-beta-L-threo-pentopyranos-4-ulose(2-) | cytosol | 1.1.1.305 | JPFOGHPK_04027 | -
UDP-4''-ketopentose:UDP-4-amino-4-deoxy-L-arabinose aminotransferase | L-glutamate(1-) + UDP-beta-L-threo-pentopyranos-4-ulose(2-) ⇌ 2-oxoglutarate(2-) + UDP-4-amino-4-deoxy-beta-L-arabinopyranose(1-) | cytosol | 2.6.1.87 | JPFOGHPK_04029 | -
UDP-L-Ara4N formyltransferase | (6R)-10-formyltetrahydrofolate(2-) + UDP-4-amino-4-deoxy-beta-L-arabinopyranose(1-) → hydron + (6S)-5,6,7,8-tetrahydrofolate(2-) + UDP-4-deoxy-4-formamido-beta-L-arabinopyranose(2-) | cytosol | 2.1.2.13 | JPFOGHPK_04027 | -
KDO(2)-lipid IV A transport via ABC system (periplasm to extracellular) | ATP(4-) [cytosol] + H2O [cytosol] + (KDO)2-lipid IVA(6-) [periplasm] → ADP(3-) [cytosol] + hydron [cytosol] + (KDO)2-lipid IVA(6-) [extracellular space] + phosphate [cytosol] | several | - | JPFOGHPK_04636 and JPFOGHPK_04635 and JPFOGHPK_02897 and JPFOGHPK_02895 and JPFOGHPK_02896 and JPFOGHPK_04884 and JPFOGHPK_00315 | -
3-hydroxybenzoyl-CoA thioesterase | 3-hydroxybenzoyl-CoA(4-) + H2O → 3-hydroxybenzoic acid + coenzyme A(4-) | cytosol | - | JPFOGHPK_00269 | -
Rhamanosyl-N-acetylglucosamyl-undecaprenyl diphosphate O-acetyltransferase (LPS O16 antigen biosynthesis) | Rhamanosyl-N-acetylglucosamyl-undecaprenyl diphosphate + acetyl-CoA(4-) → O-acetyl-rhamanosyl-N-acetylglucosamyl-undecaprenyl diphosphate + coenzyme A(4-) | cytosol | - | GAP | -
Glucosyltransferase I (LPS O16 antigen biosynthesis) | O-acetyl-rhamanosyl-N-acetylglucosamyl-undecaprenyl diphosphate + UDP-alpha-D-glucose(2-) → Glucosyl-O-acetyl-rhamanosyl-N-acetylglucosamyl-undecaprenyl diphosphate + hydron + UDP(3-) | cytosol | - | GAP | -
Galactofuranosyltransferase (LPS O16 antigen biosynthesis) | Glucosyl-O-acetyl-rhamanosyl-N-acetylglucosamyl-undecaprenyl diphosphate + UDP-alpha-D-galactofuranose(2-) → Galactofuranosyl-glucosyl-O-acetyl-rhamanosyl-N-acetylglucosamyl-undecaprenyl diphosphate + hydron + UDP(3-) | cytosol | - | GAP | -
Glucosyltransferase II (LPS O16 antigen biosynthesis) | Galactofuranosyl-glucosyl-O-acetyl-rhamanosyl-N-acetylglucosamyl-undecaprenyl diphosphate + UDP-alpha-D-glucose(2-) → O16 antigen undecaprenyl diphosphate + hydron + UDP(3-) | cytosol | - | - | -
O16 antigen (flippase, cytoplasm to periplasm) | O16 antigen undecaprenyl diphosphate [cytosol] → O16 antigen undecaprenyl diphosphate [periplasm] | several | - | GAP | -
O16 antigen polymerase (periplasm) | (O16 antigen)x2 undecaprenyl diphosphate + O16 antigen undecaprenyl diphosphate → (O16 antigen)x3 undecaprenyl diphosphate + hydron + ditrans,polycis-undecaprenyl diphosphate(3-) | periplasm | - | GAP | -
O16 antigen polymerase (periplasm) | (O16 antigen)x3 undecaprenyl diphosphate + O16 antigen undecaprenyl diphosphate → (O16 antigen)x4 undecaprenyl diphosphate + hydron + ditrans,polycis-undecaprenyl diphosphate(3-) | periplasm | - | GAP | -
O16 antigen polymerase (periplasm) | 2 O16 antigen undecaprenyl diphosphate → (O16 antigen)x2 undecaprenyl diphosphate + hydron + ditrans,polycis-undecaprenyl diphosphate(3-) | periplasm | - | GAP | -

Genes: JPFOGHPK_02455, JPFOGHPK_00217, JPFOGHPK_05020, JPFOGHPK_00738, JPFOGHPK_00741, JPFOGHPK_00855, JPFOGHPK_01669, JPFOGHPK_03913, JPFOGHPK_05039, JPFOGHPK_05059, JPFOGHPK_02469, JPFOGHPK_03037, JPFOGHPK_01088, JPFOGHPK_02898, JPFOGHPK_05017, JPFOGHPK_04927, JPFOGHPK_00894, JPFOGHPK_05019, JPFOGHPK_02466, JPFOGHPK_00297, JPFOGHPK_02457, JPFOGHPK_00737, JPFOGHPK_02303, JPFOGHPK_02293, JPFOGHPK_02462, JPFOGHPK_02465, JPFOGHPK_04025, JPFOGHPK_02295, JPFOGHPK_04027, JPFOGHPK_04029, JPFOGHPK_04028, JPFOGHPK_04026, JPFOGHPK_04023, JPFOGHPK_04024, JPFOGHPK_02467, JPFOGHPK_02468, JPFOGHPK_02464, JPFOGHPK_02459, JPFOGHPK_02460, JPFOGHPK_02461, JPFOGHPK_02458, JPFOGHPK_02463, JPFOGHPK_02545, JPFOGHPK_04636, JPFOGHPK_04635, JPFOGHPK_02897, JPFOGHPK_02895, JPFOGHPK_02896, JPFOGHPK_04884, JPFOGHPK_00315, JPFOGHPK_04111, JPFOGHPK_00269, GAP